1196178.3 (emmamglass/PATHGENN): Thiamine metabolism
Organism: Listeria monocytogenes serotype 1/2a str. 98-2035
10 reactions and 12 genes.
The model file names no subsystems; reactions are grouped by the subsystem or pathway that their identifiers have in BiGG, VMH, KEGG or MetaCyc, so a group may be only a fragment of its pathway.
Identifiers like lmo:lmo1365 are KEGG genes, often of other species, which seem to stand in for this genome's matching genes.

1. 1-Deoxy-D-Xylulose-5-Phosphate Synthase, EC 2.2.1.7
   Pyruvate + H+ + Glyceraldehyde3-phosphate => 1-deoxy-D-xylulose5-phosphate + CO2  (cytosol)
   Genes: lmo:lmo1365

2. Thiamin Hydrolase, EC 3.5.99.2
   Toxopyrimidine + 4-Methyl-5--2-hydroxyethyl-thiazole => H2O + Thiamin  (cytosol)
   Genes: lmn:LM5578_0353

3. Thiamine Pyrophosphokinase, EC 2.7.6.2
   Thiamin + ATP <=> AMP + TPP + H+  (cytosol)
   Genes: lmn:LM5578_2019

4. Thiamin Diphosphate Phosphohydrolase, EC 3.6.1.15
   H2O + TPP <=> Phosphate + H+ + Thiamine phosphate  (cytosol)
   Genes: lmn:LM5578_1471 or lmo:lmo1819 or psuu:Psuf_007680 or ach:Achl_0061

5. Rxnqt-4191.D, EC 3.1.3.-, 3.1.3.100, 3.1.3.2
   Thiamine phosphate + H2O => Phosphate + H+ + Thiamin  (cytosol)
   Genes: lmn:LM5578_1471 or llm:llmg_1854 or lmo:lmo1819 or psuu:Psuf_007680 or ach:Achl_0061

6. ATP:thiamine phosphotransferase, EC 2.7.1.89
   ADP + Thiamine phosphate => ATP + Thiamin  (cytosol)
   Genes: mthd:A3224_15630

7. Tmp-Ppase, EC 2.5.1.3
   4-Methyl-5--2-phosphoethyl-thiazole + 4-Amino-2-methyl-5-diphosphomethylpyrimidine + H+ <=> PPi + Thiamine phosphate  (cytosol)
   Genes: lmn:LM5578_0356

8. Hydroxyethylthiazole Kinase, EC 2.7.1.50
   ATP + 4-Methyl-5--2-hydroxyethyl-thiazole <=> ADP + H+ + 4-Methyl-5--2-phosphoethyl-thiazole  (cytosol)
   Genes: lmn:LM5578_0354

9. Hydroxymethylpyrimidine Kinase (Phosphorylating), EC 2.7.1.49
   ATP + Toxopyrimidine <=> ADP + H+ + 4-Amino-5-phosphomethyl-2-methylpyrimidine  (cytosol)
   Genes: lmn:LM5578_0355

10. Hydroxymethylpyrimidine Phosphokinase, EC 2.7.4.7
   4-Amino-5-phosphomethyl-2-methylpyrimidine + ATP <=> ADP + 4-Amino-2-methyl-5-diphosphomethylpyrimidine  (cytosol)
   Genes: lmn:LM5578_0355

Genes: lmn:LM5578_2019, lmn:LM5578_1471, llm:llmg_1854, lmo:lmo1819, psuu:Psuf_007680, ach:Achl_0061, lmo:lmo1365, mthd:A3224_15630, lmn:LM5578_0356, lmn:LM5578_0353, lmn:LM5578_0354, lmn:LM5578_0355